ArabidopsisCoreModel (emilpaulitz/PCM): biomass reaction
Organism: an organism or community that the file does not name
4 reactions.
The model file names no subsystems; reactions are grouped by the subsystem or pathway that their identifiers have in BiGG, VMH, KEGG or MetaCyc, so a group may be only a fragment of its pathway.

reaction | equation | compartment | EC | gene rule | PMID
Carbon limiting biomass | 2.27742 Maltose [cytosol] + 33.8494 D-Glucose [cytosol] + 0.58559 ATP [cytosol] + 0.61307 Uridine triphosphate [cytosol] + 45.3982 Sucrose [cytosol] + 14.7742 D-Fructose [cytosol] + 1.15818 Trehalose [cytosol] + 363.883 Cellulose, 2 repeat units [cytosol] + 1.30199 Succinate [mitochondrion] + 77.5839 Fumarate [mitochondrion] + 38.112 Malate [mitochondrion] + 0.31189 Shikimate [chloroplast] + 779.97 Malonyl-acyl-carrier-protein [chloroplast] + 14.6073 L-Ornithine [chloroplast] + 45.7267 L-Glutamine [cytosol] + 90.6841 L-Aspartate [cytosol] + 103.376 L-Glutamate [cytosol] + 61.8204 L-Asparagine [cytosol] + 132.782 L-Serine [cytosol] + 27.9121 L-Cysteine [cytosol] + 0.15305 4-Aminobutyrate [cytosol] + 125.429 L-Threonine [cytosol] + 245.77 Glycine [cytosol] + 30.3798 L-Methionine [cytosol] + 5.53164 Urea [mitochondrion] + 96.8832 L-Proline [cytosol] + 0.49638 Cytidine triphosphate [cytosol] + 0.40478 Guanosine triphosphate [cytosol] + 0.68091 2-Deoxyadenosine 5-triphosphate [cytosol] + 0.40366 2-Deoxycytidine 5-triphosphate [cytosol] + 0.37141 2-Deoxyguanosine 5-triphosphate [cytosol] + 0.69281 2-Deoxythymidine 5-triphosphate [cytosol] + 207.461 L-Alanine [cytosol] + 64.1977 L-Arginine [cytosol] + 92.8976 L-Lysine [cytosol] + 29.8197 L-Histidine [cytosol] + 80.5717 L-Isoleucine [cytosol] + 142.422 L-Leucine [cytosol] + 59.6508 L-Phenylalanine [cytosol] + 15.0859 L-Tryptophan [cytosol] + 42.3346 L-Tyrosine [cytosol] + 131.213 L-Valine [cytosol] + 454.693 Glycogen [chloroplast] => 2673.89 H+ [chloroplast] + 779.97 Acyl-carrier protein [chloroplast] | several | - | - | -
Nitrogen limiting biomass | 5.37965 Maltose [cytosol] + 23.5392 D-Glucose [cytosol] + 0.62086 ATP [cytosol] + 0.65 Uridine triphosphate [cytosol] + 87.0151 Sucrose [cytosol] + 10.6691 D-Fructose [cytosol] + 2.82436 Trehalose [cytosol] + 363.883 Cellulose, 2 repeat units [cytosol] + 1.62992 Succinate [mitochondrion] + 11.5874 Fumarate [mitochondrion] + 10.8986 Malate [mitochondrion] + 0.19059 Shikimate [chloroplast] + 826.957 Malonyl-acyl-carrier-protein [chloroplast] + 9.64682 L-Ornithine [chloroplast] + 84.1204 L-Glutamine [cytosol] + 154.489 L-Aspartate [cytosol] + 176.895 L-Glutamate [cytosol] + 110.85 L-Asparagine [cytosol] + 224.023 L-Serine [cytosol] + 47.3624 L-Cysteine [cytosol] + 0.58323 4-Aminobutyrate [cytosol] + 204.616 L-Threonine [cytosol] + 415.158 Glycine [cytosol] + 51.8182 L-Methionine [cytosol] + 10.3653 Urea [mitochondrion] + 164.003 L-Proline [cytosol] + 0.52628 Cytidine triphosphate [cytosol] + 0.42916 Guanosine triphosphate [cytosol] + 0.72193 2-Deoxyadenosine 5-triphosphate [cytosol] + 0.42798 2-Deoxycytidine 5-triphosphate [cytosol] + 0.39378 2-Deoxyguanosine 5-triphosphate [cytosol] + 0.73455 2-Deoxythymidine 5-triphosphate [cytosol] + 351.016 L-Alanine [cytosol] + 142.535 L-Arginine [cytosol] + 159.107 L-Lysine [cytosol] + 50.5994 L-Histidine [cytosol] + 136.842 L-Isoleucine [cytosol] + 241.743 L-Leucine [cytosol] + 101.656 L-Phenylalanine [cytosol] + 26.6481 L-Tryptophan [cytosol] + 71.7365 L-Tyrosine [cytosol] + 222.618 L-Valine [cytosol] + 671.085 Glycogen [chloroplast] => 5581.92 H+ [chloroplast] + 826.957 Acyl-carrier protein [chloroplast] | several | - | - | -
Light limiting biomass | 4.57855 Maltose [cytosol] + 32.4211 D-Glucose [cytosol] + 1.02743 ATP [cytosol] + 1.07564 Uridine triphosphate [cytosol] + 53.8081 Sucrose [cytosol] + 21.1154 D-Fructose [cytosol] + 1.01299 Trehalose [cytosol] + 638.438 Cellulose, 2 repeat units [cytosol] + 1.73186 Succinate [mitochondrion] + 117.916 Fumarate [mitochondrion] + 89.4739 Malate [mitochondrion] + 0.665382 Shikimate [chloroplast] + 1368.47 Malonyl-acyl-carrier-protein [chloroplast] + 2.78361 L-Ornithine [chloroplast] + 89.944 L-Glutamine [cytosol] + 177.273 L-Aspartate [cytosol] + 204.215 L-Glutamate [cytosol] + 123.769 L-Asparagine [cytosol] + 258.788 L-Serine [cytosol] + 54.5962 L-Cysteine [cytosol] + 0.164942 4-Aminobutyrate [cytosol] + 239.812 L-Threonine [cytosol] + 479.829 Glycine [cytosol] + 58.978 L-Methionine [cytosol] + 4.98358 Urea [mitochondrion] + 189.552 L-Proline [cytosol] + 0.870906 Cytidine triphosphate [cytosol] + 0.710192 Guanosine triphosphate [cytosol] + 1.19467 2-Deoxyadenosine 5-triphosphate [cytosol] + 0.708227 2-Deoxycytidine 5-triphosphate [cytosol] + 0.651644 2-Deoxyguanosine 5-triphosphate [cytosol] + 1.21555 2-Deoxythymidine 5-triphosphate [cytosol] + 404.716 L-Alanine [cytosol] + 131.032 L-Arginine [cytosol] + 181.756 L-Lysine [cytosol] + 58.3276 L-Histidine [cytosol] + 157.603 L-Isoleucine [cytosol] + 278.566 L-Leucine [cytosol] + 116.959 L-Phenylalanine [cytosol] + 29.6005 L-Tryptophan [cytosol] + 82.5134 L-Tyrosine [cytosol] + 256.631 L-Valine [cytosol] + 1034.68 Glycogen [chloroplast] => 5483.81 H+ [chloroplast] + 1368.47 Acyl-carrier protein [chloroplast] | several | - | - | -
Hydroxypyruvate transporter | Hydroxypyruvate [peroxisome] <=> Hydroxypyruvate [cytosol] | several | - | - | -